Mucin type O-glycan biosynthesis in Chlamydomonas reinhardtii
Subsystem of Chlamydomonas_reinhardtii_CC4414_GSMM (pramotec/GSMN_chlamy), a genome-scale metabolic model of Chlamydomonas reinhardtii. It holds 23 reactions and 18 genes.

- trans-4-Hydroxy-L-proline (protein-linked) + UDP-galactose → Hyp(4-a1)Gal + UDP in the Golgi Apparatus. UDP-galactose:hydroxyproline 1,4-alpha-D-galactosyltransferase, encoded by g6439.t1 or g6441.t1. Included by getModelFromHomology
- trans-4-Hydroxy-L-proline (protein-linked) + UDP-L-arabinose → Hyp(4-b1)Ara + UDP in the Golgi Apparatus. UDP-arabinose:hydroxyproline 1,4-beta-L-arabinosyltransferase, no gene assigned. additional rxns from iCre1355 model
- Hyp(4-b1)Ara + UDP-galactose → Hyp(4-b1)Ara(2-a1)Gal + UDP in the Golgi Apparatus. UDP-galactose:O-glycan 1,2-alpha-D-galactosyltransferase (4hproaragal), encoded by g6439.t1 or g6441.t1. Included by getModelFromHomology
- Hyp(4-b1)Ara + UDP-L-arabinose → Hyp(4-b1)Ara(2-b1)Ara + UDP in the Golgi Apparatus. UDP-arabinose:O-glycan 1,2-beta-L-arabinosyltransferase (4hproaraara), no gene assigned. additional rxns from iCre1355 model
- Hyp(4-b1)Ara(2-b1)Ara + UDP-galactose → Hyp(4-b1)Ara(2-b1)Ara(2-a1)Gal + UDP in the Golgi Apparatus. UDP-galactose:O-glycan 1,2-alpha-D-galactosyltransferase (4hproaraaragal), encoded by g6439.t1 or g6441.t1. Included by getModelFromHomology
- Hyp(4-b1)Ara(2-b1)Ara(2-a1)Gal + UDP-galactose → Hyp(4-b1)Ara[(2-b1)Ara(2-a1)Gal](3-a1)Gal + UDP in the Golgi Apparatus. UDP-galactose:O-glycan 1,3-alpha-D-galactosyltransferase (4hproara(aragal)gal), encoded by g6439.t1 or g6441.t1. Included by getModelFromHomology
- Hyp(4-b1)Ara[(2-b1)Ara(2-a1)Gal](3-a1)Gal + UDP-L-arabinose → Hyp(4-b1)Ara[(2-b1)Ara(2-a1)Gal(2-b1)Ara](3-a1)Gal + UDP in the Golgi Apparatus. UDP-arabinose:O-glycan 1,2-beta-L-arabinosyltransferase (4hproara(aragalara)gal), no gene assigned. additional rxns from iCre1355 model
- Hyp(4-b1)Ara[(2-b1)Ara(2-a1)Gal](3-a1)Gal + UDP-L-arabinose → Hyp(4-b1)Ara[(2-b1)Ara(2-a1)Gal](3-a1)Gal(2-b1)Ara + UDP in the Golgi Apparatus. UDP-arabinose:O-glycan 1,2-beta-L-arabinosyltransferase (4hproara(aragal)galara), no gene assigned. additional rxns from iCre1355 model
- Hyp(4-b1)Ara(2-b1)Ara(2-a1)Gal + UDP-galactose → Hyp(4-b1)Ara(2-b1)Ara[(2-a1)Gal](3-a1)Gal + UDP in the Golgi Apparatus. UDP-galactose:O-glycan 1,3-alpha-D-galactosyltransferase (4hproaraara(gal)gal), encoded by g6439.t1 or g6441.t1. Included by getModelFromHomology
- Hyp(4-b1)Ara(2-b1)Ara[(2-a1)Gal](3-a1)Gal + S-Adenosyl-L-methionine → Hyp(4-b1)Ara(2-b1)Ara[(2-a1)Gal](3-a1)MeGal + S-Adenosyl-L-homocysteine + H+ in the Golgi Apparatus. S-Adenosyl-L-methionine:O-galactoglycan 6-methyltransferase (4hproaraara(gal)megal), no gene assigned. additional rxns from iCre1355 model
- Hyp(4-b1)Ara(2-b1)Ara(2-a1)Gal + UDP-L-arabinose → Hyp(4-b1)Ara(2-b1)Ara(2-a1)Gal(5-b1)Ara + UDP in the Golgi Apparatus. UDP-arabinose:O-glycan 1,5-beta-L-arabinosyltransferase (4hproaraaragalara), no gene assigned. additional rxns from iCre1355 model
- Hyp(4-b1)Ara(2-b1)Ara(2-a1)Gal(5-b1)Ara + UDP-galactose → Hyp(4-b1)Ara[(2-b1)Ara(2-a1)Gal(2-b1)Ara](3-a1)Gal + UDP in the Golgi Apparatus. UDP-galactose:O-glycan 1,3-alpha-D-galactosyltransferase (4hproara(aragalara)gal), encoded by g6439.t1 or g6441.t1. Included by getModelFromHomology
- Hyp(4-b1)Ara(2-b1)Ara(2-a1)Gal(5-b1)Ara + S-Adenosyl-L-methionine → Hyp(4-b1)Ara(2-b1)Ara(2-a1)Gal(5-b1)MeAra + S-Adenosyl-L-homocysteine + H+ in the Golgi Apparatus. S-Adenosyl-L-methionine:O-arabinoglycan 3-methyltransferase (4hproaraaragalmeara), no gene assigned. additional rxns from iCre1355 model
- Hyp(4-b1)Ara(2-b1)Ara(2-a1)Gal + S-Adenosyl-L-methionine → Hyp(4-b1)Ara(2-b1)Ara(2-a1)MeGal + S-Adenosyl-L-homocysteine + H+ in the Golgi Apparatus. S-Adenosyl-L-methionine:O-galactoglycan 6-methyltransferase (4hproaraaramegal), no gene assigned. additional rxns from iCre1355 model
- Hyp(4-b1)Ara(2-b1)Ara + UDP-galactose → Hyp(4-b1)Ara[(2-b1)Ara](3-a1)Gal + UDP in the Golgi Apparatus. UDP-galactose:O-glycan 1,3-alpha-D-galactosyltransferase (4hproara(ara)gal), encoded by g6439.t1 or g6441.t1. Included by getModelFromHomology
- Hyp(4-b1)Ara[(2-b1)Ara](3-a1)Gal + UDP-galactose → Hyp(4-b1)Ara[(2-b1)Ara(2-a1)Gal](3-a1)Gal + UDP in the Golgi Apparatus. UDP-galactose:O-glycan 1,2-alpha-D-galactosyltransferase (4hproara(aragal)gal), encoded by g6439.t1 or g6441.t1. Included by getModelFromHomology
- Hyp(4-b1)Ara[(2-b1)Ara](3-a1)Gal + UDP-L-arabinose → Hyp(4-b1)Ara[(2-b1)Ara](3-a1)Gal(2-b1)Ara + UDP in the Golgi Apparatus. UDP-arabinose:O-glycan 1,2-beta-L-arabinosyltransferase (4hproara(ara)galara), no gene assigned. additional rxns from iCre1355 model
- Hyp(4-b1)Ara[(2-b1)Ara](3-a1)Gal(2-b1)Ara + UDP-galactose → Hyp(4-b1)Ara[(2-b1)Ara](3-a1)Gal(2-b1)Ara(2-a1)Gal + UDP in the Golgi Apparatus. UDP-galactose:O-glycan 1,2-alpha-D-galactosyltransferase (4hproara(ara)galaragal), encoded by g6439.t1 or g6441.t1. Included by getModelFromHomology
- Hyp(4-b1)Ara[(2-b1)Ara](3-a1)Gal(2-b1)Ara + UDP-galactose → Hyp(4-b1)Ara[(2-b1)Ara(2-a1)Gal](3-a1)Gal(2-b1)Ara + UDP in the Golgi Apparatus. UDP-galactose:O-glycan 1,2-alpha-D-galactosyltransferase (4hproara(aragal)galara), encoded by g6439.t1 or g6441.t1. Included by getModelFromHomology
- Hyp(4-b1)Ara(2-b1)Ara + UDP-L-arabinose → Hyp(4-b1)Ara(2-b1)Ara(2-b1)Ara + UDP in the Golgi Apparatus. UDP-arabinose:O-glycan 1,2-beta-L-arabinosyltransferase (4hproaraaraara), no gene assigned. additional rxns from iCre1355 model
- Hyp(4-b1)Ara(2-b1)Ara(2-b1)Ara + UDP-galactose → Hyp(4-b1)Ara(2-b1)Ara(2-b1)Ara(2-a1)Gal + UDP in the Golgi Apparatus. UDP-galactose:O-glycan 1,2-alpha-D-galactosyltransferase (4hproaraaraaragal), encoded by g6439.t1 or g6441.t1. Included by getModelFromHomology
- Hyp(4-b1)Ara(2-b1)Ara(2-b1)Ara + UDP-galactose → Hyp(4-b1)Ara(2-b1)Ara[(2-b1)Ara](3-a1)Gal + UDP in the Golgi Apparatus. UDP-galactose:O-glycan 1,3-alpha-D-galactosyltransferase (4hproaraara(ara)gal), encoded by g6439.t1 or g6441.t1. Included by getModelFromHomology
- 2-Oxoglutarate + O2 + L-Proline → trans-4-Hydroxy-L-proline (protein-linked) + CO2 + Succinate in the cytosol. prolyl 4-hydroxylase (EC 1.14.11.2), encoded by g16388.t1 or g6372.t1 or g695.t1 or g7088.t1 or g7089.t1 or g8984.t1 or g9046.t1 or g9047.t1 or g12281.t1 or g13090.t1 or g15138.t1 or g5960.t1 or g825.t1 or g8303.t1 or g9353.t1 or g13721.t1. Included by getModelFromHomology